Folate metabolism in Pseudomonas aeruginosa NCGM2 S1
Subsystem of AGORA2 Pseudomonas aeruginosa NCGM2 S1, a genome-scale metabolic model of Pseudomonas aeruginosa NCGM2 S1, version 2.01. It holds 28 reactions and 31 genes.
Reactions are grouped by the subsystem they have in other AGORA2 strains.

1. 4-amino-4-deoxychorismate synthase (ADCS), EC 2.6.1.85
   chorismate + L-glutamine => 4-amino-4-deoxychorismate + L-glutamate  (cytoplasm)
   Genes: 1089456.3.2636_22.peg or 1089456.3.5525_21.peg

2. 4-aminobenzoate synthase (ADCL), EC 4.1.3.38
   4-amino-4-deoxychorismate => 4-Aminobenzoate + H+ + Pyruvate  (cytoplasm)
   Genes: 1089456.3.4059.peg

3. dihydropteroate synthase (DHPS), EC 2.5.1.15
   2-Amino-4-hydroxy-6-hydroxymethyl-7,8-dihydropteridine + 4-Aminobenzoate => Dihydropteroate + H2O  (cytoplasm)
   Genes: 1089456.5.peg.786 or 1089456.5.peg.1740

4. dihydrofolate synthase (DHFS), EC 6.3.2.12
   ATP + Dihydropteroate + L-glutamate => ADP + 7,8-Dihydrofolate + H+ + phosphate  (cytoplasm)
   Genes: 1089456.3.4212_11_19.peg

5. dihydrofolate reductase (DHFOR2), EC 1.5.1.3
   7,8-Dihydrofolate + NADP+ <=> Folate + NADPH  (cytoplasm)
   Genes: 1089456.5.peg.4589 or 1089456.5.peg.5834 or 1089456.5.peg.4555

6. Dihydrofolate Reductase (DHFR), EC 1.5.1.3
   7,8-Dihydrofolate + H+ + NADPH <=> NADP+ + 5,6,7,8-Tetrahydrofolate  (cytoplasm)
   Genes: 1089456.3.4579_12.peg or 1089456.3.5826_12.peg

7. Folylpolyglutamate Synthetase (FPGS), EC 6.3.2.17
   ATP + 4 L-glutamate + 5,6,7,8-Tetrahydrofolate => pentaglutamyl folate (THF) + ADP + 3 H2O + H+ + phosphate  (cytoplasm)
   Genes: 1089456.5.peg.4212

8. TetrahydrofolateL-glutamate gamma-ligase (ADP-forming) (FPGS_tm), EC 6.3.2.17
   ATP + L-glutamate + 5,6,7,8-Tetrahydrofolate => ADP + H+ + phosphate + Tetrahydrofolyl-[Glu](2)  (cytoplasm)
   Genes: 1089456.3.4212_11_19.peg

9. dihydropteroate synthase (DHPS2), EC 2.5.1.15
   4-Aminobenzoate + 6-hydroxymethyl-dihydropterin pyrophosphate => Dihydropteroate + Diphosphate  (cytoplasm)
   Genes: 1089456.5.peg.1740 or 1089456.5.peg.783

10. dihydropteroate synthase (FOLD3), EC 2.5.1.15
   2-Amino-4-hydroxy-6-hydroxymethyl-7,8-dihydropteridine diphosphate + 4-Aminobenzoate => Dihydropteroate + Diphosphate  (cytoplasm)
   Genes: 1089456.3.783.peg

11. Folylpolyglutamate Synthetase (10Fthf) (FPGS7), EC 6.3.2.17
   10-Formyltetrahydrofolate + ATP + 4 L-glutamate => 10-formyltetrahydrofolate-[Glu](5) + ADP + 3 H2O + H+ + phosphate  (cytoplasm)
   Genes: 1089456.5.peg.4220 and 1089456.5.peg.4220

12. alkaline phosphatase (Dihydroneopterin) (AKP1), EC 3.1.3.1
   7,8-dihydroneopterin 3-triphosphate(4-) + 3 H2O => Dihydroneopterin + 2 H+ + 3 phosphate  (cytoplasm)
   Genes: 1089456.5.peg.4403

13. dihydroneopterin aldolase (DHNPA), EC 4.1.2.25
   Dihydroneopterin => 2-Amino-4-hydroxy-6-hydroxymethyl-7,8-dihydropteridine + glycolaldehyde  (cytoplasm)
   Genes: 1089456.3.5576_7.peg

14. 2-amino-4-hydroxy-6-hydroxymethyldihydropteridine diphosphokinase (HPPK), EC 2.7.6.3
   2-Amino-4-hydroxy-6-hydroxymethyl-7,8-dihydropteridine + ATP => 2-Amino-4-hydroxy-6-hydroxymethyl-7,8-dihydropteridine diphosphate + AMP + H+  (cytoplasm)
   Genes: 1089456.3.5575.peg or 1089456.3.806.peg

15. dihydroneopterin aldolase (DHNPA2), EC 4.1.2.25
   Dihydroneopterin => 6-hydroxymethyl dihydropterin + glycolaldehyde  (cytoplasm)
   Genes: 1089456.5.peg.5576

16. 6-hydroxymethyl-dihydropterin pyrophosphokinase (HPPK2), EC 2.7.6.3
   6-hydroxymethyl dihydropterin + ATP => 6-hydroxymethyl-dihydropterin pyrophosphate + AMP + H+  (cytoplasm)
   Genes: 1089456.5.peg.5575 or 1089456.5.peg.806

17. Meso-diaminopimelate D-dehydrogenase (DAPMDH), EC 1.4.1.16
   meso-2,6-Diaminoheptanedioate + H2O + NADP+ <=> H+ + L-2-Amino-6-oxopimelate + NADPH + Ammonium  (cytoplasm)
   Genes: 1089456.3.6016.peg

18. Dihydroneopterin triphosphate pyrophosphatase (DNTPPA), EC 3.6.1.-
   7,8-dihydroneopterin 3-triphosphate(4-) + H2O => Dihydroneopterin monophosphate + H+ + Diphosphate  (cytoplasm)

19. Dihydroneopterin monophosphate dephosphorylase (DNMPPA), EC 3.6.1.-
   Dihydroneopterin monophosphate + H2O => Dihydroneopterin + phosphate  (cytoplasm)

20. 5-Formethyltetrahydrofolate Cyclo-Ligase (FTHFCL), EC 6.3.3.2
   5-formyltetrahydrofolate(2-) + ATP => ADP + 5,10-Methenyltetrahydrofolate + phosphate  (cytoplasm)
   Genes: 1089456.5.peg.5971

21. Methenyltetrahydrofolate Cyclohydrolase (MTHFC), EC 3.5.4.9
   H2O + 5,10-Methenyltetrahydrofolate <=> 10-Formyltetrahydrofolate + H+  (cytoplasm)
   Genes: 1089456.5.peg.2682 and 1089456.5.peg.2682

22. formyltetrahydrofolate deformylase (FTHFD), EC 3.5.1.10
   10-Formyltetrahydrofolate + H2O => Formate + H+ + 5,6,7,8-Tetrahydrofolate  (cytoplasm)
   Genes: 1089456.5.peg.6171 or 1089456.5.peg.1283

23. Methylenetetrahydrofolate Dehydrogenase (NADP) (MTHFD), EC 1.5.1.5
   5,10-Methylenetetrahydrofolate + NADP+ <=> 5,10-Methenyltetrahydrofolate + NADPH  (cytoplasm)
   Genes: 1089456.5.peg.2682 and 1089456.5.peg.2682

24. methylenetetrahydrofolate reductase NADPH2 (METFR), EC 1.5.1.20
   5-Methyltetrahydrofolate + NADP+ <=> 2 H+ + 5,10-Methylenetetrahydrofolate + NADPH  (cytoplasm)
   Genes: 1089456.5.peg.5748

25. GTP 7, 8-8, 9-Dihydrolase (r0120), EC 3.5.4.16
   GTP + H2O => Formamidopyrimidine nucleoside triphosphate  (cytoplasm)
   Genes: 1089456.5.peg.2554 or 1089456.5.peg.4556 or 1089456.5.peg.6298

26. Formamidopyrimidine Nucleoside Triphosphate 7, 8-8, 9-Dihydrolase (r0775), EC 3.5.4.16
   Formamidopyrimidine nucleoside triphosphate + H2O => 2,5-Diaminopyrimidine nucleoside triphosphate + Formate + H+  (cytoplasm)
   Genes: 1089456.5.peg.2554 or 1089456.5.peg.4556 or 1089456.5.peg.6298

27. GTP 7, 8-8, 9-Dihydrolase (r0777), EC 3.5.4.16
   2,5-Diaminopyrimidine nucleoside triphosphate => 2,5-Diamino-6-(5-triphosphoryl-3,4-trihydroxy-2-oxopentyl)- amino-4-oxopyrimidine  (cytoplasm)
   Genes: 1089456.5.peg.2554 or 1089456.5.peg.4556 or 1089456.5.peg.6298

28. 2-Amino-4-Hydroxy-6- (Erythro-1, 2, 3-Trihydroxypropyl) Dihydropteridine Triphosphate 7, 8-8, 9-Dihydrolase (r0708), EC 3.5.4.16
   7,8-dihydroneopterin 3-triphosphate(4-) + H2O => 2,5-Diamino-6-(5-triphosphoryl-3,4-trihydroxy-2-oxopentyl)- amino-4-oxopyrimidine  (cytoplasm)
   Genes: 1089456.5.peg.2554 or 1089456.5.peg.4556 or 1089456.5.peg.6298

Genes: 1089456.3.4059.peg, 1089456.3.2636_22.peg, 1089456.3.5525_21.peg, 1089456.5.peg.4403, 1089456.3.6016.peg, 1089456.5.peg.4589, 1089456.5.peg.5834, 1089456.5.peg.4555, 1089456.3.4579_12.peg, 1089456.3.5826_12.peg, 1089456.3.4212_11_19.peg, 1089456.3.5576_7.peg, 1089456.5.peg.5576, 1089456.5.peg.786, 1089456.5.peg.1740, 1089456.5.peg.783, 1089456.3.783.peg, 1089456.5.peg.4212, 1089456.5.peg.4220, 1089456.5.peg.5971, 1089456.5.peg.6171, 1089456.5.peg.1283, 1089456.3.5575.peg, 1089456.3.806.peg, 1089456.5.peg.5575, 1089456.5.peg.806, 1089456.5.peg.5748, 1089456.5.peg.2682, 1089456.5.peg.2554, 1089456.5.peg.4556, 1089456.5.peg.6298